One subsystem of 1263000.0 (lanl/friendlyNets), a genome-scale metabolic model of Firmicutes bacterium CAG:110: 3 reactions and 3 genes.
The model file names no subsystems; reactions are grouped by the subsystem or pathway that their identifiers have in BiGG, VMH, KEGG or MetaCyc, so a group may be only a fragment of its pathway.

reaction | equation | compartment | EC | gene rule | PMID
UDP-N-acetylmuramate:L-alanine ligase (ADP-forming) | UDP-MurNAc + ATP + L-Alanine → UDP-N-acetylmuramoyl-L-alanine + ADP + Phosphate + H+ | cytosol | 6.3.2.8 | CCX91909.1 | -
UDP-N-acetylmuramoyl-L-alanine:D-glutamate ligase(ADP-forming) | ATP + D-Glutamate + UDP-N-acetylmuramoyl-L-alanine → ADP + Phosphate + H+ + UDP-N-acetylmuramoyl-L-alanyl-D-glutamate | cytosol | 6.3.2.9 | CCX91738.1 | -
glutamate racemase | L-Glutamate ⇌ D-Glutamate | cytosol | 5.1.1.3 | CCX90660.1 | -

Genes: CCX91909.1, CCX91738.1, CCX90660.1

Subsystem: D-Glutamine and D-glutamate metabolism